Cardiolipin Biosynthesis CL(8:0/i-12:0/a-17:0/24:0) (SMP0374887)

Organism: Homo sapiens
Category: Metabolite Pathway / Metabolic

Description
Cardiolipin (CL) is an important component of the inner mitochondrial membrane where it constitutes about 20% of the total lipid composition. It is essential for the optimal function of numerous enzymes that are involved in mitochondrial energy metabolism (Wikipedia). Cardiolipin biosynthesis occurs mainly in the mitochondria, but there also exists an alternative synthesis route for CDP-diacylglycerol that takes place in the endoplasmic reticulum. This second route may supplement this pathway. All membrane-localized enzymes are coloured dark green in the image. First, dihydroxyacetone phosphate (or glycerone phosphate) from glycolysis is used by the cytosolic enzyme glycerol-3-phosphate dehydrogenase [NAD(+)] to synthesize sn-glycerol 3-phosphate. Second, the mitochondrial outer membrane enzyme glycerol-3-phosphate acyltransferase esterifies an acyl-group to the sn-1 position of sn-glycerol 3-phosphate to form 1-acyl-sn-glycerol 3-phosphate (lysophosphatidic acid or LPA). Third, the enzyme 1-acyl-sn-glycerol-3-phosphate acyltransferase converts LPA into phosphatidic acid (PA or 1,2-diacyl-sn-glycerol 3-phosphate) by esterifying an acyl-group to the sn-2 position of the glycerol backbone. PA is then transferred to the inner mitochondrial membrane to continue cardiolipin synthesis. Fourth, magnesium-dependent phosphatidate cytidylyltransferase catalyzes the conversion of PA into CDP-diacylglycerol. Fifth, CDP-diacylglycerol--glycerol-3-phosphate 3-phosphatidyltransferase synthesizes phosphatidylglycerophosphate (PGP). Sixth, phosphatidylglycerophosphatase and protein-tyrosine phosphatase dephosphorylates PGP to form phosphatidylglycerol (PG). Last, cardiolipin synthase catalyzes the synthesis of cardiolipin by transferring a phosphatidyl group from a second CDP-diacylglycerol to PG. It requires a divalent metal cation cofactor.

Reactions among these elements
1. Dihydroxyacetone phosphate + NADH => Glycerol 3-phosphate + NAD; catalysed by Glycerol-3-phosphate dehydrogenase [NAD(+)], cytoplasmic (GPD1)
2. Octanoyl-CoA + Glycerol 3-phosphate => Coenzyme A + LysoPA(8:0/0:0); catalysed by Glycerol-3-phosphate acyltransferase (GPAM)
3. LysoPA(8:0/0:0) + Isododecanoyl-CoA => Coenzyme A + PA(8:0/i-12:0); catalysed by 1-Acyl-sn-glycerol-3-phosphate acyltransferase epsilon

Proteins
Glycerol-3-phosphate dehydrogenase [NAD(+)], cytoplasmic (GPD1, P21695); 1-Acyl-sn-glycerol-3-phosphate acyltransferase epsilon (AGPAT5, Q9NUQ2); Phosphatidate cytidylyltransferase 2 (CDS2, O95674); CDP-diacylglycerol--glycerol-3-phosphate 3-phosphatidyltransferase, mitochondrial (PGS1, Q32NB8); Phosphatidylglycerophosphatase and protein-tyrosine phosphatase 1 (PTPMT1, Q8WUK0); Cardiolipin synthase (CRLS1, Q9UJA2); Glycerol-3-phosphate acyltransferase

Genes in the diagram
GPAM

Metabolites
Coenzyme A; Cytidine monophosphate; Cytidine triphosphate; Dihydroxyacetone phosphate; Glycerol 3-phosphate; Hydrogen Ion; Isododecanoyl-CoA; LysoPA(8:0/0:0); NAD; NADH; Octanoyl-CoA; PA(8:0/i-12:0); PG(16:0/16:0); Phosphate; Pyrophosphate; Water

References
PMID 16678169, PMID 21173190, PMID 22409430, PMID 18238778, PMID 24549054, PMID 7772607, PMID 14702039, PMID 17974005